Lipopolysaccharide biosynthesis in Cystobacter fuscus
Subsystem of Cystobacter fuscus strain DSM 52655 (danielriosgarza/state_of_the_art_gapfilling), a genome-scale metabolic model of Cystobacter fuscus. It holds 9 reactions and 11 genes.
The model file names no subsystems; reactions are grouped by the subsystem or pathway that their identifiers have in BiGG, VMH, KEGG or MetaCyc, so a group may be only a fragment of its pathway.

- H2O + Phosphoenolpyruvate + D-Arabinose5-phosphate => Phosphate + 3-Deoxy-D-manno-octulosonate8-phosphate in the cytosol. phosphoenolpyruvate:D-arabinose-5-phosphate C-(1-carboxyvinyl)transferase (phosphate-hydrolysing, 2-carboxy-2-oxoethyl-forming) (EC 2.5.1.55, 4.1.2.16), encoded by 43_._3_._peg_._1526.
- H2O + 3-Deoxy-D-manno-octulosonate8-phosphate => Phosphate + KDO in the cytosol. 3-Deoxy-D-manno-octulosonate-8-phosphate 8-phosphohydrolase (EC 3.1.3.45), encoded by 43_._3_._peg_._714 or 43_._3_._peg_._1525.
- CTP + KDO => PPi + H+ + CMP-KDO in the cytosol. CTP:3-deoxy-D-manno-octulosonate cytidylyltransferase (EC 2.7.7.38), encoded by 43_._3_._peg_._1530.
- kdo2-lipid iva + Dodecanoyl-ACP => Lauroyl-KDO2-lipid IV(A) + ACP in the cytosol. Endotoxin Synthesis (lauroyl transferase) (EC 2.3.1.-, 2.3.1.241), encoded by 43_._3_._peg_._481 or 43_._3_._peg_._1467.
- UDP-N-acetylglucosamine + H+ + HMA => UDP-3-O-(beta-hydroxymyristoyl)-N-acetylglucosamine + ACP in the cytosol. (R)-3-Hydroxytetradecanoly-[acyl-carrier-protein]:UDP-N-acetyl-glucosamine 3-O-(3-hydroxytetradecanoyl)transferase (EC 2.3.1.129), encoded by 43_._3_._peg_._3756.
- H2O + UDP-3-O-(beta-hydroxymyristoyl)-N-acetylglucosamine <=> Acetate + UDP-3-O-(beta-hydroxymyristoyl)-D-glucosamine in the cytosol. UDP-3-O-[(3R)-3-hydroxymyristoyl]-N-acetylglucosamine amidohydrolase (EC 3.5.1.108), encoded by 43_._3_._peg_._7213.
- UDP-3-O-(beta-hydroxymyristoyl)-D-glucosamine + HMA => UDP-2,3-bis(3-hydroxytetradecanoyl)glucosamine + ACP in the cytosol. (3R)-3-hydroxymyristoyl-[acyl-carrier protein]:UDP-3-O-[(3R)-3-hydroxymyristoyl]-alpha-D-glucosamine N-acetyltransferase (EC 2.3.1.191), encoded by 43_._3_._peg_._3754.
- UDP-2,3-bis(3-hydroxytetradecanoyl)glucosamine + Lipid X <=> UDP + Lipid A disaccharide in the cytosol. UDP-2,3-bis(3-hydroxytetradecanoyl)glucosamine:2,3-bis-(3-hydroxytetradecanoyl)-alpha-D-glucosaminyl-1-phosphate 2,3-bis(3-hydroxytetradecanoyl)-glucosaminyltransferase (EC 2.4.1.182), encoded by 43_._3_._peg_._3760.
- ATP + Lipid A disaccharide <=> ADP + H+ + Lipid IV(A) in the cytosol. ATP:2,3,2',3'-tetrakis(3-hydroxytetradecanoyl)-D-glucosaminyl-beta-D-1,6-glucosaminyl-alpha-phosphate 4-O'-phosphotransferase (EC 2.7.1.130), encoded by 43_._3_._peg_._3766.

Genes: 43_._3_._peg_._3766, 43_._3_._peg_._1526, 43_._3_._peg_._714, 43_._3_._peg_._1525, 43_._3_._peg_._3760, 43_._3_._peg_._3754, 43_._3_._peg_._7213, 43_._3_._peg_._1530, 43_._3_._peg_._481, 43_._3_._peg_._1467, 43_._3_._peg_._3756